One subsystem of Path2Models BMID000000141377, a genome-scale metabolic model of Streptococcus suis (strain 98HAH33): 17 reactions and 23 genes.
The model assigns no subsystems; reactions are grouped by the KEGG pathway of their KEGG reaction, so a group may be only a fragment of its pathway. Arrows are two-way because the pipeline did not curate directions.

reaction | equation | compartment | EC | gene rule | PMID
D-fructose-1,6-bisphosphate D-glyceraldehyde-3-phosphate-lyase (glycerone-phosphate-forming) | D-fructofuranose 1,6-bisphosphate(4-) ⇌ D-glyceraldehyde 3-phosphate + glycerone phosphate | intracellular | 4.1.2.13 | SSU98_0330 or MetaCyc_GI2E_363_MONOMER | -
D-glyceraldehyde-3-phosphate:NAD+ oxidoreductase (phosphorylating) | H(+) + NADH(2-) + 3-phosphonato-D-glyceroyl phosphate(4-) ⇌ D-glyceraldehyde 3-phosphate + NAD(+) + phosphate | intracellular | 1.2.1.12, 1.2.1.13, 1.2.1.59 | SSU98_0158 or MetaCyc_GI2E_192_MONOMER | -
D-glyceraldehyde-3-phosphate aldose-ketose-isomerase | glycerone phosphate ⇌ D-glyceraldehyde 3-phosphate | intracellular | 5.3.1.1 | SSU98_0525 or MetaCyc_GI2E_575_MONOMER | -
Sedoheptulose-7-phosphate:D-glyceraldehyde-3-phosphate glycolaldehyde transferase | sedoheptulose 7-phosphate(2-) + D-glyceraldehyde 3-phosphate ⇌ D-xylulose 5-phosphate(2-) + D-ribose 5-phosphate | intracellular | 2.2.1.1 | SSU98_2055 or MetaCyc_GI2E_2113_MONOMER | -
D-ribose-5-phosphate aldose-ketose-isomerase | D-ribulose 5-phosphate(2-) ⇌ D-ribose 5-phosphate | intracellular | 5.3.1.20, 5.3.1.6 | SSU98_1458 or MetaCyc_GI2E_1111_MONOMER or MetaCyc_GI2E_1513_MONOMER | -
D-Ribulose-5-phosphate 3-epimerase | D-xylulose 5-phosphate(2-) ⇌ D-ribulose 5-phosphate(2-) | intracellular | 5.1.3.1 | SSU98_1998 or MetaCyc_GI2E_2055_MONOMER | -
D-Fructose 6-phosphate:D-glyceraldehyde-3-phosphate glycolaldehyde transferase | D-xylulose 5-phosphate(2-) + D-erythrose 4-phosphate(2-) ⇌ D-glyceraldehyde 3-phosphate + beta-D-fructofuranose 6-phosphate(2-) | intracellular | 2.2.1.1 | SSU98_2055 or MetaCyc_GI2E_2113_MONOMER | -
D-glyceraldehyde-3-phosphate:NADP+ oxidoreductase (phosphorylating) | H(+) + 3-phosphonato-D-glyceroyl phosphate(4-) + NADPH ⇌ NADP(+) + D-glyceraldehyde 3-phosphate + phosphate | intracellular | 1.2.1.13, 1.2.1.59 | SSU98_0158 or MetaCyc_GI2E_192_MONOMER | -
D-Xylulose 5-phosphate D-glyceraldehyde-3-phosphate-lyase (adding phosphate; acetyl-phosphate-forming) | H2O + acetyl phosphate(2-) + D-glyceraldehyde 3-phosphate ⇌ D-xylulose 5-phosphate(2-) + phosphate | intracellular | 4.1.2.22, 4.1.2.9 | - | -
D-Fructose-1,6-bisphosphate 1-phosphohydrolase | H2O + D-fructofuranose 1,6-bisphosphate(4-) ⇌ beta-D-fructofuranose 6-phosphate(2-) + phosphate | intracellular | 3.1.3.11 | SSU98_0538 or SSU98_0539 | -
(S)-malate:NAD+ oxidoreductase | H(+) + NADH(2-) + oxaloacetate ⇌ NAD(+) + (S)-malate | intracellular | 1.1.1.299, 1.1.1.37, 1.1.1.38 | MetaCyc_GI2E_1140_MONOMER | -
Sedoheptulose 1,7-bisphosphate D-glyceraldehyde-3-phosphate-lyase | D-erythrose 4-phosphate(2-) + glycerone phosphate ⇌ sedoheptulose 1,7-bisphosphate(4-) | intracellular | 4.1.2.-, 4.1.2.13 | SSU98_0330 | -
ATP:3-phospho-D-glycerate 1-phosphotransferase | 3-phosphonato-D-glyceroyl phosphate(4-) + ADP ⇌ 3-phospho-D-glycerate + ATP | intracellular | 2.7.2.3 | SSU98_0160 or MetaCyc_GI2E_194_MONOMER | -
L-Alanine:2-oxoglutarate aminotransferase | pyruvate + L-glutamate ⇌ 2-oxoglutarate + L-alanine zwitterion | intracellular | 2.6.1.2 | SSU98_0340 | -
L-Aspartate:2-oxoglutarate aminotransferase | oxaloacetate + L-glutamate ⇌ 2-oxoglutarate + L-aspartate(1-) | intracellular | 2.6.1.1 | SSU98_0340 or MetaCyc_GI2E_376_MONOMER or MetaCyc_GI2E_378_MONOMER or MetaCyc_GI2E_663_MONOMER | -
phosphate:oxaloacetate carboxy-lyase (adding phosphate;phosphoenolpyruvate-forming) | H(+) + oxaloacetate + phosphate ⇌ CO(2) + H2O + phosphoenolpyruvate | intracellular | 4.1.1.31 | SSU98_0521 | -
ATP:oxaloacetate carboxy-lyase (transphosphorylating;phosphoenolpyruvate-forming) | CO(2) + ADP + phosphoenolpyruvate ⇌ ATP + oxaloacetate | intracellular | 4.1.1.49 | SSU98_0521 | -

Genes: SSU98_0330, MetaCyc_GI2E_363_MONOMER, SSU98_0158, MetaCyc_GI2E_192_MONOMER, SSU98_0525, MetaCyc_GI2E_575_MONOMER, SSU98_0160, MetaCyc_GI2E_194_MONOMER, SSU98_2055, MetaCyc_GI2E_2113_MONOMER, SSU98_1458, MetaCyc_GI2E_1111_MONOMER, MetaCyc_GI2E_1513_MONOMER, SSU98_1998, MetaCyc_GI2E_2055_MONOMER, SSU98_0340, SSU98_0521, SSU98_0538, SSU98_0539, MetaCyc_GI2E_376_MONOMER, MetaCyc_GI2E_378_MONOMER, MetaCyc_GI2E_663_MONOMER, MetaCyc_GI2E_1140_MONOMER

Subsystem: Carbon fixation in photosynthetic organisms